Organism: Mus musculus
Category: Metabolic

Description
A triglyceride (TG, triacylglycerol, TAG, or triacylglyceride) is an ester derived from glycerol and three fatty acids. Triglycerides are the main constituents of body fat in humans and other animals, as well as vegetable fat. They are also present in the blood to enable the bidirectional transference of adipose fat and blood glucose from the liver, and are a major component of human skin oils (Wikipedia). De novo biosynthesis of triglycerides is also known as the phosphatidic acid pathway, and it is mainly associated with the liver and adipose tissue. All membrane-localized enzymes are coloured dark green in the image. First, dihydroxyacetone phosphate (or glycerone phosphate) from glycolysis is used by the cytosolic enzyme glycerol-3-phosphate dehydrogenase [NAD(+)] to synthesize sn-glycerol 3-phosphate. Second, the mitochondrial outer membrane enzyme glycerol-3-phosphate acyltransferase esterifies an acyl-group to the sn-1 position of sn-glycerol 3-phosphate to form 1-acyl-sn-glycerol 3-phosphate (lysophosphatidic acid or LPA). The next three steps are localized to the endoplasmic reticulum membrane. The enzyme 1-acyl-sn-glycerol-3-phosphate acyltransferase converts LPA into phosphatidic acid (1,2-diacyl-sn-glycerol 3-phosphate) by esterifying an acyl-group to the sn-2 position of the glycerol backbone. Next, magnesium-dependent phosphatidate phosphatase catalyzes the conversion of phosphatidic acid into diacylglycerol. Last, the enzyme diacylglycerol O-acyltransferase synthesizes triacylglycerol from diacylglycerol and a fatty acyl-CoA.

Reactions
1. NADH + Dihydroxyacetone phosphate + Hydrogen Ion => NAD + Glycerol 3-phosphate; enzyme: Glycerol-3-phosphate dehydrogenase [NAD(+)], cytoplasmic (Gpd1)
2. Pentadecanoyl-CoA + Glycerol 3-phosphate => Coenzyme A + LPA(15:0/0:0); enzyme: Glycerol-3-phosphate acyltransferase 1, mitochondrial (Gpam)
3. Transport: LPA(15:0/0:0) [Mitochondrial Outer Membrane] => LPA(15:0/0:0) [Endoplasmic Reticulum Membrane]
4. LPA(15:0/0:0) + Eicosatetraenoyl-CoA => Coenzyme A + PA(15:0/20:4(8Z,11Z,14Z,17Z)); enzyme: 1-acyl-sn-glycerol-3-phosphate acyltransferase beta (Agpat2)
5. Water + PA(15:0/20:4(8Z,11Z,14Z,17Z)) => DG(15:0/20:4(8Z,11Z,14Z,17Z)/0:0) + Phosphate; enzyme: Phosphatidate phosphatase LPIN1 (Lpin1)
6. DG(15:0/20:4(8Z,11Z,14Z,17Z)/0:0) + Nervonoyl-CoA => Coenzyme A + TG(15:0/20:4(8Z,11Z,14Z,17Z)/24:1(15Z)); enzyme: Diacylglycerol O-acyltransferase 1 (Dgat1)

Linked pathways
Glycolysis via Dihydroxyacetone phosphate

Proteins
Diacylglycerol O-acyltransferase 1 (Dgat1, Q9Z2A7); Glycerol-3-phosphate acyltransferase 1, mitochondrial (Gpam, Q61586); Phosphatidate phosphatase LPIN1 (Lpin1, Q91ZP3); 1-acyl-sn-glycerol-3-phosphate acyltransferase beta (Agpat2, Q8K3K7); Glycerol-3-phosphate dehydrogenase [NAD(+)], cytoplasmic (Gpd1, P13707)

Metabolites
Coenzyme A; DG(15:0/20:4(8Z,11Z,14Z,17Z)/0:0); Dihydroxyacetone phosphate; Eicosatetraenoyl-CoA; Glycerol 3-phosphate; Hydrogen Ion; LPA(15:0/0:0); NAD; NADH; Nervonoyl-CoA; PA(15:0/20:4(8Z,11Z,14Z,17Z)); Pentadecanoyl-CoA; Phosphate; TG(15:0/20:4(8Z,11Z,14Z,17Z)/24:1(15Z)); Water

Pathway: De Novo Triacylglycerol Biosynthesis TG(15:0/20:4(8Z,11Z,14Z,17Z)/24:1(15Z)) (SMP0065066, PW066076)